# Biosynthesis of nucleotide sugars - Burkholderia sp. KJ006
KEGG pathway buk01250
Organism: Burkholderia sp. KJ006 (Prokaryotes > Bacteria > Betaproteobacteria > Burkholderia)
The steps and any description are KEGG's general ones. This genome's genes are matched to them by orthology.
Class: Pathway map

UDP-MurNAc biosynthesis, Fru-6P => UDP-MurNAc (module M00995, complete in this genome):
Step 1: D-Fructose 6-phosphate => D-Glucosamine 6-phosphate. L-Glutamine + D-Fructose 6-phosphate <=> L-Glutamate + D-Glucosamine 6-phosphate (R00768, EC 2.6.1.16). Catalysed by glutamine---fructose-6-phosphate transaminase (isomerizing): MYA_2585, MYA_2737, MYA_3652, MYA_3844, MYA_4569.
Step 2: D-Glucosamine 6-phosphate => alpha-D-Glucosamine 1-phosphate. alpha-D-Glucosamine 1-phosphate <=> D-Glucosamine 6-phosphate (R02060, EC 5.4.2.10). Catalysed by phosphoglucosamine mutase: MYA_1177.
Step 3: alpha-D-Glucosamine 1-phosphate => N-Acetyl-alpha-D-glucosamine 1-phosphate. Acetyl-CoA + alpha-D-Glucosamine 1-phosphate <=> CoA + N-Acetyl-alpha-D-glucosamine 1-phosphate (R05332, EC 2.3.1.157). Catalysed by bifunctional UDP-N-acetylglucosamine pyrophosphorylase / glucosamine-1-phosphate N-acetyltransferase: MYA_2736.
Step 4: N-Acetyl-alpha-D-glucosamine 1-phosphate => UDP-N-acetyl-alpha-D-glucosamine. UTP + N-Acetyl-alpha-D-glucosamine 1-phosphate <=> Diphosphate + UDP-N-acetyl-alpha-D-glucosamine (R00416, EC 2.7.7.23). Catalysed by bifunctional UDP-N-acetylglucosamine pyrophosphorylase / glucosamine-1-phosphate N-acetyltransferase: MYA_2736.
Step 5: UDP-N-acetyl-alpha-D-glucosamine => UDP-N-acetyl-3-(1-carboxyvinyl)-D-glucosamine. Phosphoenolpyruvate + UDP-N-acetyl-alpha-D-glucosamine <=> UDP-N-acetyl-3-(1-carboxyvinyl)-D-glucosamine + Orthophosphate (R00660, EC 2.5.1.7). Catalysed by UDP-N-acetylglucosamine 1-carboxyvinyltransferase: MYA_0342, MYA_4296.
Step 6: UDP-N-acetyl-3-(1-carboxyvinyl)-D-glucosamine => UDP-N-acetylmuramate. UDP-N-acetylmuramate + NAD+ <=> UDP-N-acetyl-3-(1-carboxyvinyl)-D-glucosamine + NADH + H+ (R03191, EC 1.3.1.98). Catalysed by UDP-N-acetylmuramate dehydrogenase: MYA_2319. Alternatively: UDP-N-acetylmuramate + NADP+ <=> UDP-N-acetyl-3-(1-carboxyvinyl)-D-glucosamine + NADPH + H+ (R03192, EC 1.3.1.98). Catalysed by UDP-N-acetylmuramate dehydrogenase: MYA_2319.

ADP-LDmanHep biosynthesis, sedoheptulose-7P => ADP-LDmanHep (module M00064, complete in this genome):
Step 1: Sedoheptulose 7-phosphate <=> D-glycero-beta-D-manno-Heptose 7-phosphate (R05645, EC 5.3.1.28). Catalysed by D-sedoheptulose 7-phosphate isomerase: MYA_0214.
Step 2: D-glycero-beta-D-manno-Heptose 7-phosphate => D-glycero-beta-D-manno-Heptose 1,7-bisphosphate. ATP + D-glycero-beta-D-manno-Heptose 7-phosphate <=> ADP + D-glycero-beta-D-manno-Heptose 1,7-bisphosphate (R05646, EC 2.7.1.167). Catalysed by D-glycero-beta-D-manno-heptose-7-phosphate kinase: MYA_0944.
Step 3: D-glycero-beta-D-manno-Heptose 1,7-bisphosphate => D-glycero-beta-D-manno-Heptose 1-phosphate. D-glycero-beta-D-manno-Heptose 1,7-bisphosphate + H2O <=> D-glycero-beta-D-manno-Heptose 1-phosphate + Orthophosphate (R05647, EC 3.1.3.82). Catalysed by D-glycero-D-manno-heptose 1,7-bisphosphate phosphatase: MYA_2455, MYA_5262.
Step 4: D-glycero-beta-D-manno-Heptose 1-phosphate => ADP-D-glycero-beta-D-manno-heptose. ATP + D-glycero-beta-D-manno-Heptose 1-phosphate <=> Diphosphate + ADP-D-glycero-beta-D-manno-heptose (R05644, EC 2.7.7.70). Catalysed by D-glycero-beta-D-manno-heptose 1-phosphate adenylyltransferase: MYA_2666.
Step 5: ADP-D-glycero-beta-D-manno-heptose <=> ADP-L-glycero-beta-D-manno-heptose (R05176, EC 5.1.3.20). Catalysed by ADP-L-glycero-D-manno-heptose 6-epimerase: MYA_0945.

GDP-D-Rha4N biosynthesis, Fru-6P => GDP-D-Rha4N (module M01006, complete in this genome):
Step 1: D-Fructose 6-phosphate <=> D-Mannose 6-phosphate. D-Mannose 6-phosphate <=> D-Fructose 6-phosphate (R00772, EC 5.3.1.8). Catalysed by mannose-1-phosphate guanylyltransferase / mannose-6-phosphate isomerase: MYA_0769, MYA_3902, MYA_4447, MYA_5158, MYA_5927.
Step 2: D-Mannose 6-phosphate <=> D-Mannose 1-phosphate (R01818, EC 5.4.2.8). Catalysed by phosphomannomutase / phosphoglucomutase: MYA_0790, MYA_5902.
Step 3: D-Mannose 1-phosphate => GDP-mannose. GTP + D-Mannose 1-phosphate <=> Diphosphate + GDP-mannose (R00885, EC 2.7.7.13). Catalysed by mannose-1-phosphate guanylyltransferase / mannose-6-phosphate isomerase: MYA_0769, MYA_3902, MYA_4447, MYA_5158, MYA_5927.
Step 4: GDP-mannose => GDP-4-dehydro-6-deoxy-D-mannose. GDP-mannose <=> GDP-4-dehydro-6-deoxy-D-mannose + H2O (R00888, EC 4.2.1.47). Catalysed by GDPmannose 4,6-dehydratase: MYA_0778, MYA_4687.
Step 5: GDP-4-dehydro-6-deoxy-D-mannose => GDP-4-amino-4,6-dideoxy-alpha-D-mannose. GDP-4-amino-4,6-dideoxy-alpha-D-mannose + 2-Oxoglutarate <=> GDP-4-dehydro-6-deoxy-D-mannose + L-Glutamate (R10460, EC 2.6.1.102). Catalysed by perosamine synthetase: MYA_5500.

CMP-KDO biosynthesis, ribulose-5P => CMP-KDO (module M00063, complete in this genome):
Step 1: D-Ribulose 5-phosphate => D-Arabinose 5-phosphate. D-Arabinose 5-phosphate <=> D-Ribulose 5-phosphate (R01530, EC 5.3.1.13). Catalysed by arabinose-5-phosphate isomerase: MYA_2547.
Step 2: D-Arabinose 5-phosphate => 3-Deoxy-D-manno-octulosonate 8-phosphate. 3-Deoxy-D-manno-octulosonate 8-phosphate + Orthophosphate <=> Phosphoenolpyruvate + D-Arabinose 5-phosphate + H2O (R03254, EC 2.5.1.55). Catalysed by 2-dehydro-3-deoxyphosphooctonate aldolase (KDO 8-P synthase): MYA_1891.
Step 3: 3-Deoxy-D-manno-octulosonate 8-phosphate => 3-Deoxy-D-manno-octulosonate. 3-Deoxy-D-manno-octulosonate 8-phosphate + H2O <=> 3-Deoxy-D-manno-octulosonate + Orthophosphate (R03350, EC 3.1.3.45). Catalysed by 3-deoxy-D-manno-octulosonate 8-phosphate phosphatase (KDO 8-P phosphatase): MYA_2548.
Step 4: 3-Deoxy-D-manno-octulosonate => CMP-3-deoxy-D-manno-octulosonate. CTP + 3-Deoxy-D-manno-octulosonate <=> Diphosphate + CMP-3-deoxy-D-manno-octulosonate (R03351, EC 2.7.7.38). Catalysed by 3-deoxy-manno-octulosonate cytidylyltransferase (CMP-KDO synthetase): MYA_2311.

UDP-MurNAc biosynthesis, anhMurNAc => UDP-MurNAc (module M00996, complete in this genome):
Step 1: 1,6-Anhydro-N-acetyl-beta-muramate => N-Acetylmuramic acid 6-phosphate. ATP + 1,6-Anhydro-N-acetyl-beta-muramate + H2O <=> ADP + N-Acetylmuramic acid 6-phosphate (R12755, EC 2.7.1.170). Catalysed by anhydro-N-acetylmuramic acid kinase: MYA_0592.
Step 2: N-Acetylmuramic acid 6-phosphate => N-Acetylmuramate. N-Acetylmuramic acid 6-phosphate + H2O <=> N-Acetylmuramate + Orthophosphate (R11785, EC 3.1.3.105). Catalysed by N-acetyl-D-muramate 6-phosphate phosphatase: MYA_0929.
Step 3: N-Acetylmuramate => N-Acetylmuramic acid alpha-1-phosphate. N-Acetylmuramate + ATP <=> N-Acetylmuramic acid alpha-1-phosphate + ADP (R11024, EC 2.7.1.221). Catalysed by N-acetylmuramate 1-kinase: MYA_2464.
Step 4: N-Acetylmuramic acid alpha-1-phosphate => UDP-N-acetylmuramate. N-Acetylmuramic acid alpha-1-phosphate + UTP <=> UDP-N-acetylmuramate + Diphosphate (R11025, EC 2.7.7.99). Catalysed by N-acetyl-alpha-D-muramate 1-phosphate uridylyltransferase: MYA_2465.

UDP-Glc biosynthesis, Glc => UDP-Glc (module M00549, complete in this genome):
Step 1: alpha-D-Glucose => alpha-D-Glucose 6-phosphate. ATP + alpha-D-Glucose <=> ADP + alpha-D-Glucose 6-phosphate (R01786, EC 2.7.1.2). Catalysed by glucokinase: MYA_0852.
Step 2: alpha-D-Glucose 6-phosphate => D-Glucose 1-phosphate. D-Glucose 1-phosphate <=> alpha-D-Glucose 6-phosphate (R00959, EC 5.4.2.2). Catalysed by phosphomannomutase / phosphoglucomutase: MYA_0790, MYA_5902.
Step 3: D-Glucose 1-phosphate => UDP-glucose. UTP + D-Glucose 1-phosphate <=> Diphosphate + UDP-glucose (R00289, EC 2.7.7.9). Catalysed by UTP--glucose-1-phosphate uridylyltransferase: MYA_1272, MYA_4680, MYA_5912.

GDP-6-deoxy-Tal biosynthesis, GDP-Man => GDP-6-deoxy-Tal (module M01019, complete in this genome):
Step 1: GDP-mannose => GDP-4-dehydro-6-deoxy-D-mannose. Reaction R00888 (MYA_0778, MYA_4687), as in step 4 of module M01006.
Step 2: GDP-4-dehydro-6-deoxy-D-mannose => GDP-6-deoxy-D-talose. GDP-6-deoxy-D-talose + NAD+ <=> GDP-4-dehydro-6-deoxy-D-mannose + NADH + H+ (R03396, EC 1.1.1.135). Catalysed by GDP-6-deoxy-D-talose 4-dehydrogenase: MYA_0777, MYA_4688. Alternatively: GDP-6-deoxy-D-talose + NADP+ <=> GDP-4-dehydro-6-deoxy-D-mannose + NADPH + H+ (R03398, EC 1.1.1.135). Catalysed by GDP-6-deoxy-D-talose 4-dehydrogenase: MYA_0777, MYA_4688.

dTDP-L-Rha biosynthesis, Glc-1P => dTDP-L-Rha (module M00793, partly present):
Step 1: D-Glucose 1-phosphate => dTDP-glucose. Reaction R02328. No gene is listed for this step.
Step 2: dTDP-glucose => dTDP-4-oxo-6-deoxy-D-glucose. dTDP-glucose <=> dTDP-4-oxo-6-deoxy-D-glucose + H2O (R06513, EC 4.2.1.46). Catalysed by dTDP-glucose 4,6-dehydratase: MYA_0762.
Step 3: dTDP-4-oxo-6-deoxy-D-glucose <=> dTDP-4-dehydro-beta-L-rhamnose (R06514, EC 5.1.3.13). Catalysed by dTDP-4-dehydrorhamnose 3,5-epimerase: MYA_0763.
Step 4: dTDP-4-dehydro-beta-L-rhamnose => dTDP-L-rhamnose. dTDP-L-rhamnose + NADP+ <=> dTDP-4-dehydro-beta-L-rhamnose + NADPH + H+ (R02777, EC 1.1.1.133). Catalysed by dTDP-4-dehydrorhamnose reductase: MYA_0764, MYA_5993.

GDP-DDmanHep biosynthesis, sedoheptulose-7P => GDP-DDmanHep (module M01028, partly present):
Step 1: Sedoheptulose 7-phosphate <=> D-glycero-alpha-D-manno-Heptose 7-phosphate (R09769, EC 5.3.1.28). Catalysed by D-sedoheptulose 7-phosphate isomerase: MYA_0214.
Step 2: D-glycero-alpha-D-manno-Heptose 7-phosphate => D-glycero-alpha-D-manno-Heptose 1,7-bisphosphate. Reaction R09770. No gene is listed for this step.
Step 3: D-glycero-alpha-D-manno-Heptose 1,7-bisphosphate => D-glycero-alpha-D-manno-Heptose 1-phosphate. D-glycero-alpha-D-manno-Heptose 1,7-bisphosphate + H2O <=> D-glycero-alpha-D-manno-Heptose 1-phosphate + Orthophosphate (R09771, EC 3.1.3.83). Catalysed by D-glycero-D-manno-heptose 1,7-bisphosphate phosphatase: MYA_2455, MYA_5262.
Step 4: D-glycero-alpha-D-manno-Heptose 1-phosphate => GDP-D-glycero-alpha-D-manno-heptose. Reaction R09772. No gene is listed for this step.

UDP-Xyl/L-Ara biosynthesis, UDP-Glc => UDP-Xyl => UDP-L-Ala (module M00997, partly present):
Step 1: UDP-glucose => UDP-glucuronate. UDP-glucose + H2O + 2 NAD+ <=> UDP-glucuronate + 2 NADH + 2 H+ (R00286, EC 1.1.1.22). Catalysed by UDPglucose 6-dehydrogenase: MYA_0943, MYA_3905, MYA_5915.
Step 2: UDP-glucuronate => UDP-D-xylose. UDP-glucuronate <=> UDP-D-xylose + CO2 (R01384, EC 4.1.1.35). Catalysed by UDP-glucuronate decarboxylase: MYA_5273, MYA_5593.
Step 3: UDP-D-xylose <=> UDP-L-arabinose. Reaction R01473. No gene is listed for this step.

Further reactions:
* CDP-4-dehydro-6-deoxy-D-glucose => CDP-4-dehydro-3,6-dideoxy-D-glucose. CDP-4-dehydro-3,6-dideoxy-D-glucose + NAD+ + H2O <=> CDP-4-dehydro-6-deoxy-D-glucose + NADH + H+ (R03391, EC 1.17.1.1). Catalysed by CDP-4-dehydro-6-deoxyglucose reductase, E3: MYA_2254.
* CDP-4-dehydro-6-deoxy-D-glucose => CDP-4-dehydro-3,6-dideoxy-D-glucose. CDP-4-dehydro-3,6-dideoxy-D-glucose + NADP+ + H2O <=> CDP-4-dehydro-6-deoxy-D-glucose + NADPH + H+ (R03392, EC 1.17.1.1). Catalysed by CDP-4-dehydro-6-deoxyglucose reductase, E3: MYA_2254.
* dTDP-4-oxo-6-deoxy-D-glucose => dTDP-4-amino-4,6-dideoxy-D-galactose. dTDP-4-amino-4,6-dideoxy-D-galactose + 2-Oxoglutarate <=> dTDP-4-oxo-6-deoxy-D-glucose + L-Glutamate (R04438, EC 2.6.1.59). Catalysed by dTDP-4-amino-4,6-dideoxygalactose transaminase: MYA_0153.
* GDP-4-dehydro-6-deoxy-D-mannose => GDP-L-fucose. GDP-L-fucose + NADP+ <=> GDP-4-dehydro-6-deoxy-D-mannose + NADPH + H+ (R05692, EC 1.1.1.271). Catalysed by GDP-L-fucose synthase: MYA_0774.
* UDP-N-acetyl-alpha-D-glucosamine <=> UDP-N-acetyl-D-mannosamine (R00420, EC 5.1.3.14). Catalysed by UDP-N-acetylglucosamine 2-epimerase (non-hydrolysing): MYA_3519, MYA_3843.
* UDP-glucose <=> UDP-alpha-D-galactose (R00291, EC 5.1.3.2). Catalysed by UDP-glucose 4-epimerase: MYA_0785.
* alpha-D-Glucose 6-phosphate <=> D-Fructose 6-phosphate (R13199, EC 5.3.1.9). Catalysed by glucose-6-phosphate isomerase: MYA_1718.
* N-Acetyl-D-glucosamine => N-Acetyl-alpha-D-glucosamine 1-phosphate. N-Acetyl-D-glucosamine + ATP <=> N-Acetyl-alpha-D-glucosamine 1-phosphate + ADP (R08968, EC 2.7.1.162, 2.7.1.-). Catalysed by N-acetylmuramate 1-kinase: MYA_2464.
* D-Fructose => D-Fructose 6-phosphate. ATP + D-Fructose <=> ADP + D-Fructose 6-phosphate (R00760, EC 2.7.1.4). Catalysed by fructokinase: MYA_2358, MYA_2729.

Modules complete in this genome:
* CMP-KDO biosynthesis, ribulose-5P => CMP-KDO (M00063)
* ADP-LDmanHep biosynthesis, sedoheptulose-7P => ADP-LDmanHep (M00064)
* UDP-Glc biosynthesis, Glc => UDP-Glc (M00549)
* UDP-GlcNAc biosynthesis, prokaryotes, Fru-6P => UDP-GlcNAc (M00909)
* UDP-MurNAc biosynthesis, Fru-6P => UDP-MurNAc (M00995)
* GDP-L-Fuc biosynthesis, GDP-Man => GDP-L-Fuc (M01016)
* GDP-D-Rha4N biosynthesis, Fru-6P => GDP-D-Rha4N (M01006)
* UDP-MurNAc biosynthesis, anhMurNAc => UDP-MurNAc (M00996)
* GDP-Man biosynthesis, Fru-6P => GDP-Man (M01000)
* GDP-6-deoxy-Tal biosynthesis, GDP-Man => GDP-6-deoxy-Tal (M01019)
